C5-Branched dibasic acid metabolism in Staphylococcus aureus (strain USA300 / TCH1516)
Subsystem of Path2Models BMID000000140472, a genome-scale metabolic model of Staphylococcus aureus (strain USA300 / TCH1516). It holds 6 reactions and 9 genes.
The model assigns no subsystems; reactions are grouped by the KEGG pathway of their KEGG reaction, so a group may be only a fragment of its pathway. Arrows are two-way because the pipeline did not curate directions.

1. R03898, EC 4.2.1.35
   H2O + citraconate(2-) <=> D-erythro-3-methylmalate(2-)  (intracellular)
   Genes: USA300HOU_2054 or USA300HOU_2055

2. (2R,3S)-3-methylmalate:NAD+ oxidoreductase, EC 1.1.1.85, 1.1.1.n5
   NADH(2-) + CO(2) + 2-oxobutanoate <=> D-erythro-3-methylmalate(2-) + NAD(+)  (intracellular)
   Genes: USA300HOU_2053

3. (R)-2-Methylmalate hydro-lyase, EC 4.2.1.35
   H2O + citraconate(2-) <=> D-citramalate(2-)  (intracellular)
   Genes: USA300HOU_2054 or USA300HOU_2055

4. pyruvate:pyruvate acetaldehydetransferase (decarboxylating), EC 2.2.1.6, 4.1.3.18
   H(+) + 2 pyruvate <=> CO(2) + 2-acetyllactate  (intracellular)
   Genes: USA300HOU_2049 or USA300HOU_2050 or USA300HOU_2202

5. 2-Acetolactate carboxy-lyase, EC 4.1.1.5
   H(+) + 2-acetyllactate <=> CO(2) + (R)-acetoin  (intracellular)
   Genes: USA300HOU_2201

6. Itaconate:CoA ligase (ADP-forming), EC 6.2.1.5
   CoA + itaconate(2-) + ATP <=> itaconyl-CoA(5-) + ADP + phosphate  (intracellular)
   Genes: USA300HOU_1176 or USA300HOU_1177